Pathway: Metabolic pathways - Klebsiella michiganensis M1 (part 9 of 11)
KEGG pathway kom01100
Organism: Klebsiella michiganensis M1 (Prokaryotes > Bacteria > Enterobacteria > Klebsiella)
Projected from a reference pathway through KEGG orthologs, so not all of it need apply to this organism.

Further reactions:
  Thiamin diphosphate <=> Thiamin triphosphate. Thiamin diphosphate + ADP <=> Thiamin triphosphate + AMP (R11319, EC 2.7.4.3). Catalysed by adenylate kinase: adk.
  Inositol 1-phosphate <=> myo-Inositol. Inositol 1-phosphate + H2O <=> myo-Inositol + Orthophosphate (R01185, EC 3.1.3.25). Catalysed by myo-inositol-1(or 4)-monophosphatase: HR38_12775, HR38_25535.
  myo-Inositol <=> 2,4,6/3,5-Pentahydroxycyclohexanone. myo-Inositol + NAD+ <=> 2,4,6/3,5-Pentahydroxycyclohexanone + NADH + H+ (R01183, EC 1.1.1.18). Catalysed by myo-inositol 2-dehydrogenase / D-chiro-inositol 1-dehydrogenase: HR38_08105, HR38_12050, HR38_22930.
  2,4,6/3,5-Pentahydroxycyclohexanone <=> 3D-3,5/4-Trihydroxycyclohexane-1,2-dione. 2,4,6/3,5-Pentahydroxycyclohexanone <=> 3D-3,5/4-Trihydroxycyclohexane-1,2-dione + H2O (R02782, EC 4.2.1.44). Catalysed by inosose dehydratase: HR38_08115, HR38_18680.
  3D-3,5/4-Trihydroxycyclohexane-1,2-dione <=> 5-Deoxy-D-glucuronate. 3D-3,5/4-Trihydroxycyclohexane-1,2-dione + H2O <=> 5-Deoxy-D-glucuronate (R08603, EC 3.7.1.22). Catalysed by 3D-(3,5/4)-trihydroxycyclohexane-1,2-dione acylhydrolase (decyclizing): HR38_08100.
  5-Deoxy-D-glucuronate <=> 2-Deoxy-5-keto-D-gluconic acid (R08503, EC 5.3.1.30). Catalysed by 5-deoxy-glucuronate isomerase: HR38_08085.
  Menaquinone <=> Menaquinol. Menaquinone + H+ + NADH <=> Menaquinol + NAD+ (R02964, EC 1.6.5.2). Catalysed by NAD(P)H dehydrogenase (quinone): HR38_07300, HR38_08540; NAD(P)H dehydrogenase (quinone): HR38_15485; NAD(P)H dehydrogenase (quinone): HR38_07730.
  4-Hydroxybenzoate <=> 4-Hydroxybenzaldehyde. 4-Hydroxybenzaldehyde + NAD+ + H2O <=> 4-Hydroxybenzoate + NADH + H+ (R01293, EC 1.2.1.28). Catalysed by benzaldehyde dehydrogenase (NAD): HR38_18115.
  4-Hydroxybenzoate <=> 3,4-Dihydroxybenzoate. 4-Hydroxybenzoate + Oxygen + NADPH + H+ <=> 3,4-Dihydroxybenzoate + NADP+ + H2O (R01298, EC 1.14.13.2). Catalysed by p-hydroxybenzoate 3-monooxygenase: HR38_08930.
  2-Polyprenyl-6-methoxyphenol <=> 2-Polyprenyl-6-methoxy-1,4-benzoquinone. 2-Polyprenyl-6-methoxyphenol + Oxygen <=> 2-Polyprenyl-6-methoxy-1,4-benzoquinone + H2O (R08773, EC 1.14.13.-). Catalysed by 2-octaprenyl-6-methoxyphenol hydroxylase: HR38_00870.
  2-Polyprenyl-6-methoxy-1,4-benzoquinone <=> 2-Polyprenyl-3-methyl-6-methoxy-1,4-benzoquinone. 2-Polyprenyl-6-methoxy-1,4-benzoquinone + S-Adenosyl-L-methionine <=> 2-Polyprenyl-3-methyl-6-methoxy-1,4-benzoquinone + S-Adenosyl-L-homocysteine (R08774). Catalysed by demethylmenaquinone methyltransferase / 2-methoxy-6-polyprenyl-1,4-benzoquinol methylase: ubiE.
  2-Polyprenyl-3-methyl-6-methoxy-1,4-benzoquinone <=> 2-Polyprenyl-3-methyl-5-hydroxy-6-methoxy-1,4-benzoquinone. 2-Polyprenyl-3-methyl-6-methoxy-1,4-benzoquinone + Reduced acceptor + Oxygen <=> 2-Polyprenyl-3-methyl-5-hydroxy-6-methoxy-1,4-benzoquinone + Acceptor + H2O (R08775, EC 1.14.13.-). Catalysed by 3-demethoxyubiquinol 3-hydroxylase: ubiF.
  Links Ubiquinol and Ubiquinone. 2 Ubiquinol + Oxygen + 4 H+ <=> 2 Ubiquinone + 2 H2O + 4 H+ (R11325, EC 7.1.1.7). Catalysed by cytochrome bd ubiquinol oxidase subunit I: HR38_13465, HR38_18045, HR38_20505; cytochrome bd ubiquinol oxidase subunit II: HR38_13470, HR38_18040, HR38_20510.
  Links Ubiquinol and Ubiquinone. 2 Ubiquinol + Oxygen + 8 H+ <=> 2 Ubiquinone + 2 H2O + 8 H+ (R11335, EC 7.1.1.3). Catalysed by cytochrome o ubiquinol oxidase subunit II: HR38_11470; cytochrome o ubiquinol oxidase subunit I: HR38_11465.
  L-Homocysteine <=> L-Methionine. S-Methyl-L-methionine + L-Homocysteine <=> 2 L-Methionine (R11063, EC 2.1.1.10). Catalysed by homocysteine S-methyltransferase: HR38_11005.
  meso-2,6-Diaminoheptanedioate <=> UDP-N-acetylmuramoyl-L-alanyl-gamma-D-glutamyl-meso-2,6-diaminopimelate. ATP + UDP-N-acetylmuramoyl-L-alanyl-D-glutamate + meso-2,6-Diaminoheptanedioate <=> ADP + Orthophosphate + UDP-N-acetylmuramoyl-L-alanyl-gamma-D-glutamyl-meso-2,6-diaminopimelate (R02788, EC 6.3.2.13). Catalysed by UDP-N-acetylmuramoyl-L-alanyl-D-glutamate--2,6-diaminopimelate ligase: murE (HR38_09630).
  UDP-N-acetylmuramoyl-L-alanyl-gamma-D-glutamyl-meso-2,6-diaminopimelate <=> UDP-N-acetylmuramoyl-L-alanyl-D-glutamyl-6-carboxy-L-lysyl-D-alanyl-D-alanine. ATP + UDP-N-acetylmuramoyl-L-alanyl-gamma-D-glutamyl-meso-2,6-diaminopimelate + D-Alanyl-D-alanine <=> ADP + Orthophosphate + UDP-N-acetylmuramoyl-L-alanyl-D-glutamyl-6-carboxy-L-lysyl-D-alanyl-D-alanine (R04617, EC 6.3.2.10). Catalysed by UDP-N-acetylmuramoyl-tripeptide--D-alanyl-D-alanine ligase: murF (HR38_09635).
  UDP-N-acetylmuramoyl-L-alanyl-D-glutamyl-6-carboxy-L-lysyl-D-alanyl-D-alanine <=> Undecaprenyl-diphospho-N-acetylmuramoyl-L-alanyl-D-glutamyl-meso-2,6-diaminopimeloyl-D-alanyl-D-alanine. UDP-N-acetylmuramoyl-L-alanyl-D-glutamyl-6-carboxy-L-lysyl-D-alanyl-D-alanine + di-trans,poly-cis-Undecaprenyl phosphate <=> UMP + Undecaprenyl-diphospho-N-acetylmuramoyl-L-alanyl-D-glutamyl-meso-2,6-diaminopimeloyl-D-alanyl-D-alanine (R05630, EC 2.7.8.13). Catalysed by phospho-N-acetylmuramoyl-pentapeptide-transferase: mraY (HR38_09640).
  Undecaprenyl-diphospho-N-acetylmuramoyl-L-alanyl-D-glutamyl-meso-2,6-diaminopimeloyl-D-alanyl-D-alanine <=> Undecaprenyl-diphospho-N-acetylmuramoyl-(N-acetylglucosamine)-L-alanyl-D-glutamyl-meso-2,6-diaminopimeloyl-D-alanyl-D-alanine. Undecaprenyl-diphospho-N-acetylmuramoyl-L-alanyl-D-glutamyl-meso-2,6-diaminopimeloyl-D-alanyl-D-alanine + UDP-N-acetyl-alpha-D-glucosamine <=> Undecaprenyl-diphospho-N-acetylmuramoyl-(N-acetylglucosamine)-L-alanyl-D-glutamyl-meso-2,6-diaminopimeloyl-D-alanyl-D-alanine + UDP (R05032, EC 2.4.1.227). Catalysed by UDP-N-acetylglucosamine--N-acetylmuramyl-(pentapeptide) pyrophosphoryl-undecaprenol N-acetylglucosamine transferase: murG (HR38_09655).
  UDP-glucose <=> D-Glucose 1-phosphate. UDP-glucose + H2O <=> UMP + D-Glucose 1-phosphate (R00287, EC 3.6.1.9). Catalysed by nucleoside triphosphate diphosphatase: mazG.
  Sucrose <=> D-Glucose + D-Fructose. Sucrose + H2O <=> D-Fructose + D-Glucose (R00801, EC 3.2.1.20, 3.2.1.26). Catalysed by alpha-glucosidase: HR38_11230, HR38_14015; beta-fructofuranosidase: HR38_00220, HR38_05690, HR38_12110.
  alpha,alpha-Trehalose <=> D-Glucose. alpha,alpha-Trehalose + H2O <=> 2 D-Glucose (R00010, EC 3.2.1.28). Catalysed by alpha,alpha-trehalase: treF (HR38_03795), treA (HR38_21770).
  UDP-glucose <=> alpha,alpha'-Trehalose 6-phosphate. UDP-glucose + alpha-D-Glucose 6-phosphate <=> UDP + alpha,alpha'-Trehalose 6-phosphate (R02737, EC 2.4.1.15). Catalysed by trehalose 6-phosphate synthase: HR38_22315.
  alpha,alpha'-Trehalose 6-phosphate <=> D-Glucose. H2O + alpha,alpha'-Trehalose 6-phosphate <=> D-Glucose + D-Glucose 6-phosphate (R00837, EC 3.2.1.122, 3.2.1.93). Catalysed by trehalose-6-phosphate hydrolase: HR38_07970; maltose-6'-phosphate glucosidase: HR38_04980, HR38_22860.
  alpha,alpha'-Trehalose 6-phosphate <=> alpha,alpha-Trehalose. alpha,alpha'-Trehalose 6-phosphate + H2O <=> alpha,alpha-Trehalose + Orthophosphate (R02778, EC 3.1.3.12). Catalysed by trehalose 6-phosphate phosphatase: HR38_22320.
  UDP-glucose <=> Cellulose. UDP-glucose + Cellulose <=> UDP + Cellulose (R02889, EC 2.4.1.12). Catalysed by cellulose synthase (UDP-forming): bcsA (HR38_03880).
  Cellobiose <=> D-Glucose. Cellobiose + H2O <=> 2 D-Glucose (R00306, EC 3.2.1.21). Catalysed by beta-glucosidase: HR38_16660, HR38_23740.
  Cellodextrin <=> Cellobiose. Cellodextrin + (n-2) H2O <=> (n-2) D-Glucose + Cellobiose (R02887, EC 3.2.1.21). Catalysed by beta-glucosidase: HR38_16660, HR38_23740.
  beta-D-Glucoside <=> D-Glucose. beta-D-Glucoside + H2O <=> D-Glucose + ROH (R03527, EC 3.2.1.21). Catalysed by beta-glucosidase: HR38_16660, HR38_23740.
  D-Glucarate <=> 5-Dehydro-4-deoxy-D-glucarate. D-Glucarate <=> 5-Dehydro-4-deoxy-D-glucarate + H2O (R02752, EC 4.2.1.40). Catalysed by glucarate dehydratase: gudD (HR38_27300).
  5-Dehydro-4-deoxy-D-glucarate <=> 2-Hydroxy-3-oxopropanoate. 5-Dehydro-4-deoxy-D-glucarate <=> Pyruvate + 2-Hydroxy-3-oxopropanoate (R02754, EC 4.1.2.20). Catalysed by 2-dehydro-3-deoxyglucarate aldolase: HR38_02030.
  D-Glucarate <=> 2-Dehydro-3-deoxy-D-glucarate. D-Glucarate <=> 2-Dehydro-3-deoxy-D-glucarate + H2O (R08056, EC 4.2.1.40). Catalysed by glucarate dehydratase: gudD.
  L-Gulonate <=> D-Fructuronate. L-Gulonate + NAD+ <=> D-Fructuronate + NADH + H+ (R10848, EC 1.1.1.380). Catalysed by L-gulonate 5-dehydrogenase: HR38_19815.
  3-Dehydro-L-gulonate <=> (4R,5S)-4,5,6-Trihydroxy-2,3-dioxohexanoate. 3-Dehydro-L-gulonate + NAD+ <=> (4R,5S)-4,5,6-Trihydroxy-2,3-dioxohexanoate + NADH + H+ (R02637, EC 1.1.1.130). Catalysed by 3-dehydro-L-gulonate 2-dehydrogenase: HR38_04170.
  3-Dehydro-L-gulonate <=> (4R,5S)-4,5,6-Trihydroxy-2,3-dioxohexanoate. 3-Dehydro-L-gulonate + NADP+ <=> (4R,5S)-4,5,6-Trihydroxy-2,3-dioxohexanoate + NADPH + H+ (R02639, EC 1.1.1.130). Catalysed by 3-dehydro-L-gulonate 2-dehydrogenase: HR38_04170.
  3-Dehydro-L-gulonate <=> 3-Dehydro-L-gulonate 6-phosphate. 3-Dehydro-L-gulonate + ATP <=> 3-Dehydro-L-gulonate 6-phosphate + ADP (R07127, EC 2.7.1.53). Catalysed by L-xylulokinase: HR38_04190, HR38_19290.
  L-Xylulose <=> L-Xylulose 5-phosphate. ATP + L-Xylulose <=> ADP + L-Xylulose 5-phosphate (R01901, EC 2.7.1.53). Catalysed by L-xylulokinase: HR38_04190, HR38_19290.
  L-Xylulose <=> L-Xylulose 1-phosphate. ATP + L-Xylulose <=> ADP + L-Xylulose 1-phosphate (R01902, EC 2.7.1.5). Catalysed by rhamnulokinase: HR38_05750.
  L-Xylulose 1-phosphate <=> Glycolaldehyde. L-Xylulose 1-phosphate <=> Glycerone phosphate + Glycolaldehyde (R01785, EC 4.1.2.19). Catalysed by rhamnulose-1-phosphate aldolase: HR38_05740.
  L-Arabinose <=> L-Ribulose (R01761, EC 5.3.1.4). Catalysed by L-arabinose isomerase: HR38_09490.
  O-Succinyl-L-homoserine <=> 2-Oxobutanoate. O-Succinyl-L-homoserine + H2O <=> 2-Oxobutanoate + Succinate + Ammonia (R00999, EC 2.5.1.48). Catalysed by cystathionine gamma-synthase: HR38_05855.
  O-Succinyl-L-homoserine <=> L-Homocysteine. O-Succinyl-L-homoserine + Hydrogen sulfide <=> L-Homocysteine + Succinate (R01288, EC 2.5.1.48). Catalysed by cystathionine gamma-synthase: HR38_05855.
  Indolepyruvate <=> Indole-3-acetaldehyde. Indolepyruvate <=> Indole-3-acetaldehyde + CO2 (R01974, EC 4.1.1.74). Catalysed by indolepyruvate decarboxylase: HR38_24875.
  (Indol-3-yl)acetamide <=> Indole-3-acetate. (Indol-3-yl)acetamide + H2O <=> Indole-3-acetate + Ammonia (R03096, EC 3.5.1.4). Catalysed by amidase: HR38_08570, HR38_12465, HR38_18830.
  (Indol-3-yl)acetamide <=> 3-Indoleacetonitrile. (Indol-3-yl)acetamide <=> 3-Indoleacetonitrile + H2O (R04020, EC 4.2.1.84). Catalysed by nitrile hydratase subunit alpha: HR38_18825; nitrile hydratase subunit beta: HR38_18820.
  Phenylacetyl-CoA <=> Phenylacetic acid. Phenylacetyl-CoA + H2O <=> Phenylacetic acid + CoA (R09840, EC 3.1.2.-). Catalysed by acyl-CoA thioesterase: HR38_17790.
  3-Oxoadipyl-CoA <=> 3-Oxoadipate. Succinyl-CoA + 3-Oxoadipate <=> Succinate + 3-Oxoadipyl-CoA (R02990, EC 2.8.3.6). Catalysed by 3-oxoadipate CoA-transferase, alpha subunit: HR38_20065; 3-oxoadipate CoA-transferase, beta subunit: HR38_20060.
  3,4-Dihydroxyphenylacetaldehyde <=> 3,4-Dihydroxyphenylacetate. 3,4-Dihydroxyphenylacetaldehyde + NAD+ + H2O <=> 3,4-Dihydroxyphenylacetate + NADH + H+ (R03300, EC 1.2.1.39). Catalysed by phenylacetaldehyde dehydrogenase: HR38_17535.
  3-Hydroxyanthranilate <=> Cinnavalininate. 2 3-Hydroxyanthranilate + 4 Oxygen <=> Cinnavalininate + 2 Superoxide + 2 Hydrogen peroxide + 2 H+ (R02670, EC 1.11.1.21, 1.11.1.6). Catalysed by catalase: katE (HR38_16515), HR38_24345; catalase-peroxidase: HR38_18550.
  Nicotinate D-ribonucleotide <=> Nicotinate. Nicotinate D-ribonucleotide + Diphosphate + ADP + Orthophosphate <=> Nicotinate + 5-Phospho-alpha-D-ribose 1-diphosphate + ATP + H2O + H+ (R01724, EC 6.3.4.21). Catalysed by nicotinate phosphoribosyltransferase: HR38_14635.
  Nicotinate <=> Nicotinamide. Nicotinamide + H2O <=> Nicotinate + Ammonia (R01268, EC 3.5.1.19). Catalysed by nicotinamidase/pyrazinamidase: HR38_16340.
  Nicotinate D-ribonucleotide <=> Deamino-NAD+. Deamino-NAD+ + H2O <=> AMP + Nicotinate D-ribonucleotide (R03004, EC 3.6.1.22, 3.6.1.9). Catalysed by NAD+ diphosphatase: nudC (HR38_06625); nucleoside triphosphate diphosphatase: mazG.
  Nicotinate D-ribonucleotide <=> Nicotinate D-ribonucleoside. Nicotinate D-ribonucleotide + H2O <=> Nicotinate D-ribonucleoside + Orthophosphate (R03346, EC 3.1.3.5). Catalysed by 5'-nucleotidase: HR38_13115; 5'/3'-nucleotidase: HR38_08385, surE; 5'-nucleotidase / UDP-sugar diphosphatase: ushA.
  Nicotinate D-ribonucleoside <=> Nicotinate. Nicotinate D-ribonucleoside + Orthophosphate <=> Nicotinate + alpha-D-Ribose 1-phosphate + H+ (R02295, EC 2.4.2.1). Catalysed by purine-nucleoside phosphorylase: HR38_24960; purine-nucleoside phosphorylase: deoD.
  NAD+ <=> NADP+. ATP + NAD+ <=> ADP + NADP+ (R00104, EC 2.7.1.23). Catalysed by NAD+ kinase: ppnK (HR38_25900).
  NAD+ <=> NADP+. NADPH + NAD+ <=> NADP+ + NADH (R00112, EC 1.6.1.1). Catalysed by NAD(P) transhydrogenase: HR38_05940.
  NAD+ <=> Nicotinamide. NAD+ + Histone N6-acetyl-L-lysine + H2O <=> Nicotinamide + Histone-L-lysine + O-Acetyl-ADP-ribose + H+ (R10633, EC 2.3.1.286). Catalysed by NAD-dependent protein deacetylase/lipoamidase: HR38_15965.
  NAD+ <=> Nicotinamide. NAD+ + Protein N6-acetyl-L-lysine + H2O <=> Nicotinamide + Protein lysine + O-Acetyl-ADP-ribose + H+ (R10634, EC 2.3.1.286). Catalysed by NAD-dependent protein deacetylase/lipoamidase: HR38_15965.
  NAD+ <=> NADP+. NADPH + NAD+ + H+ <=> NADP+ + NADH + H+ (R13176, EC 7.1.1.1). Catalysed by proton-translocating NAD(P)+ transhydrogenase subunit alpha: pntA (HR38_20135); proton-translocating NAD(P)+ transhydrogenase subunit beta: pntB (HR38_20130).
  dGDP <=> dGTP. dGTP + Pyruvate <=> dGDP + Phosphoenolpyruvate (R01858, EC 2.7.1.40). Catalysed by pyruvate kinase: HR38_21045, HR38_22175.
  dGDP <=> dGMP. ATP + dGMP <=> ADP + dGDP (R02090, EC 2.7.4.8). Catalysed by guanylate kinase: gmk.
  dCDP <=> dCMP. ATP + dCMP <=> ADP + dCDP (R01665, EC 2.7.4.25). Catalysed by CMP/dCMP kinase: cmk.
  L-Galactonate <=> D-Tagaturonate. L-Galactonate + NAD+ <=> D-Tagaturonate + NADH + H+ (R12146, EC 1.1.1.414). Catalysed by L-galactonate 5-dehydrogenase: HR38_08850.
  L-Alanine <=> D-Alanine (R00401, EC 5.1.1.1). Catalysed by alanine racemase: alr (HR38_06985), HR38_21790.
  Formate <=> CO2. Formate + NAD+ <=> H+ + CO2 + NADH (R00519, EC 1.17.1.9). Catalysed by formate dehydrogenase major subunit: HR38_05450, HR38_05455; formate dehydrogenase iron-sulfur subunit: HR38_05445; formate dehydrogenase subunit gamma: HR38_05440.
  4-Guanidinobutanamide <=> 4-Guanidinobutanoate. 4-Guanidinobutanamide + H2O <=> 4-Guanidinobutanoate + Ammonia (R03180, EC 3.5.1.4). Catalysed by amidase: HR38_08570, HR38_12465, HR38_18830.
  4-Guanidinobutanoate <=> 4-Aminobutanoate. 4-Guanidinobutanoate + H2O <=> 4-Aminobutanoate + Urea (R01990, EC 3.5.3.7). Catalysed by guanidinobutyrase: HR38_26315.
  L-Arginine <=> D-Arginine (R00567, EC 5.1.1.10). Catalysed by amino-acid racemase: HR38_00180.
  Indole <=> L-Tryptophan. L-Tryptophan + H2O <=> Indole + Pyruvate + Ammonia (R00673, EC 4.1.99.1). Catalysed by tryptophanase: tnaA (HR38_08450).
  Indole <=> L-Tryptophan. L-Serine + Indole <=> L-Tryptophan + H2O (R00674, EC 4.2.1.20). Catalysed by tryptophan synthase alpha chain: HR38_16615; tryptophan synthase beta chain: HR38_16620.
  3-Dehydroshikimate <=> Shikimate. Shikimate + PQQ <=> 3-Dehydroshikimate + PQQH2 (R02415, EC 1.1.5.8). Catalysed by quinate dehydrogenase (quinone): HR38_17935, HR38_20615.
  Pyridoxal phosphate <=> Pyridoxamine phosphate. Pyridoxamine phosphate + H2O + Oxygen <=> Pyridoxal phosphate + Ammonia + Hydrogen peroxide (R00277, EC 1.4.3.5). Catalysed by pyridoxamine 5'-phosphate oxidase: HR38_20335.
  Pyridoxamine phosphate <=> Pyridoxamine. ATP + Pyridoxamine <=> ADP + Pyridoxamine phosphate (R02493, EC 2.7.1.35). Catalysed by pyridoxine kinase: HR38_20325, pdxK.
  D-Glucono-1,5-lactone <=> D-Glucose. D-Glucose + Ubiquinone <=> D-Glucono-1,5-lactone + Ubiquinol (R06620, EC 1.1.5.2). Catalysed by quinoprotein glucose dehydrogenase: HR38_09865.
  D-Gluconic acid <=> 6-Phospho-D-gluconate. ATP + D-Gluconic acid <=> ADP + 6-Phospho-D-gluconate (R01737, EC 2.7.1.12). Catalysed by gluconokinase: gntK (HR38_03320).
  2-Dehydro-3-deoxy-D-gluconate <=> (4S)-4,6-Dihydroxy-2,5-dioxohexanoate. 2-Dehydro-3-deoxy-D-gluconate + NAD+ <=> (4S)-4,6-Dihydroxy-2,5-dioxohexanoate + NADH + H+ (R01542, EC 1.1.1.127). Catalysed by 2-dehydro-3-deoxy-D-gluconate 5-dehydrogenase: HR38_00240, HR38_16535.
  O-Phospho-L-serine <=> L-Cysteine. O-Phospho-L-serine + Hydrogen sulfide <=> L-Cysteine + Orthophosphate (R07274, EC 2.5.1.47). Catalysed by cysteine synthase: HR38_11545, HR38_24995.
  Thiamine <=> 5-(2-Hydroxyethyl)-4-methylthiazole + 4-Amino-5-hydroxymethyl-2-methylpyrimidine. Thiamine + H2O <=> 4-Amino-5-hydroxymethyl-2-methylpyrimidine + 5-(2-Hydroxyethyl)-4-methylthiazole + H+ (R02133, EC 3.5.99.2). Catalysed by thiaminase (transcriptional activator TenA): HR38_18670, HR38_18990.
  Thiamine <=> Thiamin monophosphate. ATP + Thiamine <=> ADP + Thiamin monophosphate (R02134, EC 2.7.1.89). Catalysed by thiamine kinase: thiK (HR38_15890).
  4-Amino-5-aminomethyl-2-methylpyrimidine <=> 4-Amino-5-hydroxymethyl-2-methylpyrimidine. 4-Amino-5-aminomethyl-2-methylpyrimidine + H2O <=> 4-Amino-5-hydroxymethyl-2-methylpyrimidine + Ammonia (R09993, EC 3.5.99.2). Catalysed by thiaminase (transcriptional activator TenA): HR38_18670, HR38_18990.
  Thymine <=> Thymidine. Thymidine + Orthophosphate <=> Thymine + 2-Deoxy-D-ribose 1-phosphate (R01570, EC 2.4.2.2, 2.4.2.4). Catalysed by thymidine phosphorylase: HR38_09045; purine/pyrimidine-nucleoside phosphorylase: HR38_11180.
  Thymidine <=> dTMP. ATP + Thymidine <=> ADP + dTMP (R01567, EC 2.7.1.21). Catalysed by thymidine kinase: HR38_21325.
  dTTP <=> dTMP. dTTP + H2O <=> dTMP + Diphosphate (R11323, EC 3.6.1.9, 3.6.1.-). Catalysed by nucleoside triphosphate diphosphatase: mazG; nucleoside triphosphate pyrophosphatase: HR38_02610.
  dTMP <=> Thymine. dTMP + H2O <=> Thymine + 2-Deoxy-D-ribose 1-phosphate (R12956, EC 3.2.2.10). Catalysed by pyrimidine/purine-5'-nucleotide nucleosidase: HR38_27345.
  Thymidine <=> dTMP. dTMP + H2O <=> Thymidine + Orthophosphate (R01569, EC 3.1.3.5, 3.1.3.89, 3.1.3.-). Catalysed by 5'-nucleotidase: HR38_13115; 5'/3'-nucleotidase: HR38_08385, surE; 5'-deoxynucleotidase: HR38_24540; pyrimidine 5'-nucleotidase: HR38_09005; 5'-nucleotidase / UDP-sugar diphosphatase: ushA.
  7,8-Diaminononanoate <=> 8-Amino-7-(carboxyamino)nonanoate. 7,8-Diaminononanoate + CO2 <=> 8-Amino-7-(carboxyamino)nonanoate (R12933, EC 6.3.3.3). Catalysed by dethiobiotin synthetase: bioD, HR38_19875.
  3-Hydroxypimeloyl-CoA <=> 3-Oxopimeloyl-CoA. 3-Hydroxypimeloyl-CoA + NAD+ <=> 3-Oxopimeloyl-CoA + NADH + H+ (R05305, EC 1.1.1.35). Catalysed by 3-hydroxyacyl-CoA dehydrogenase / enoyl-CoA hydratase / 3-hydroxybutyryl-CoA epimerase: fadJ; 3-hydroxyacyl-CoA dehydrogenase / enoyl-CoA hydratase / 3-hydroxybutyryl-CoA epimerase / enoyl-CoA isomerase: fadB.
  3-Oxopimeloyl-CoA <=> Glutaryl-CoA. 3-Oxopimeloyl-CoA + CoA <=> Glutaryl-CoA + Acetyl-CoA (R05586, EC 2.3.1.16). Catalysed by acetyl-CoA acyltransferase: fadA.
  Biotin <=> Biotinyl-5'-AMP. ATP + Biotin <=> Diphosphate + Biotinyl-5'-AMP (R01074, EC 6.3.4.15). Catalysed by BirA family transcriptional regulator, biotin operon repressor / biotin---[acetyl-CoA-carboxylase] ligase: HR38_06495.
  Biotinyl-5'-AMP <=> Holo-[carboxylase]. Biotinyl-5'-AMP + Apo-[carboxylase] <=> AMP + Holo-[carboxylase] (R05145, EC 6.3.4.15). Catalysed by BirA family transcriptional regulator, biotin operon repressor / biotin---[acetyl-CoA-carboxylase] ligase: HR38_06495.
  (S)-Allantoin <=> (R)(-)-Allantoin (R03925, EC 5.1.99.3). Catalysed by allantoin racemase: HR38_15290.
  Allantoate <=> (S)-Ureidoglycine. Allantoate + H2O <=> (S)-Ureidoglycine + Ammonia + CO2 (R02423, EC 3.5.3.9). Catalysed by allantoate deiminase: HR38_15350.
  Urea <=> Urea-1-carboxylate. ATP + Urea + HCO3- <=> ADP + Orthophosphate + Urea-1-carboxylate (R00774, EC 6.3.4.6). Catalysed by urea/guanidine carboxylase: HR38_18615.
  Urea-1-carboxylate <=> CO2. Urea-1-carboxylate + H2O <=> 2 CO2 + 2 Ammonia (R00005, EC 3.5.1.54). Catalysed by allophanate hydrolase: HR38_18620.
  Urea <=> HCO3-. Urea + 2 H2O <=> HCO3- + 2 Ammonia (R13420, EC 3.5.1.5). Catalysed by urease subunit alpha: ureC (HR38_01690); urease subunit beta: ureB (HR38_01685); urease subunit gamma: ureA (HR38_01680).
  HCO3- <=> CO2. HCO3- + H+ <=> CO2 + H2O (R10092, EC 4.2.1.1). Catalysed by carbonic anhydrase: HR38_09875, HR38_20565; carbonic anhydrase: HR38_02680.
  (S)-Ureidoglycine <=> Glycine. (S)-Ureidoglycine + Glyoxylate <=> Glycine + Oxalureate (R10908, EC 2.6.1.112). Catalysed by (S)-ureidoglycine---glyoxylate transaminase: HR38_15345.
  Starch <=> Dextrin. Starch <=> Dextrin + Maltose (R02112, EC 3.2.1.1). Catalysed by alpha-amylase: malS (HR38_04150), HR38_22460; maltose alpha-D-glucosyltransferase / alpha-amylase: HR38_20515.
  Maltodextrin <=> Maltose. Maltodextrin + H2O <=> Maltose (R11262, EC 3.2.1.1). Catalysed by alpha-amylase: malS, HR38_22460; maltose alpha-D-glucosyltransferase / alpha-amylase: HR38_20515.
  Maltose <=> D-Glucose. Maltose + H2O <=> 2 D-Glucose (R00028, EC 3.2.1.20). Catalysed by alpha-glucosidase: HR38_11230, HR38_14015.
  Maltose <=> alpha,alpha-Trehalose (R01557, EC 5.4.99.16). Catalysed by maltose alpha-D-glucosyltransferase / alpha-amylase: HR38_20515.
  Maltose <=> D-Glucose. Amylose + n D-Glucose <=> n Maltose (R05196, EC 2.4.1.25). Catalysed by 4-alpha-glucanotransferase: malQ.
  Tetrahydrobiopterin <=> 7,8-Dihydrobiopterin. Tetrahydrobiopterin + NADP+ <=> 7,8-Dihydrobiopterin + NADPH + H+ (R11765, EC 1.5.1.3). Catalysed by dihydrofolate reductase: folA.
  O-Acetyl-L-serine <=> S-Sulfo-L-cysteine. O-Acetyl-L-serine + Thiosulfate <=> S-Sulfo-L-cysteine + Acetate (R03132, EC 2.5.1.144). Catalysed by S-sulfo-L-cysteine synthase (O-acetyl-L-serine-dependent): HR38_17055, cysM (HR38_25045).
  Naringenin <=> Naringenin 7-O-beta-D-glucoside. Naringenin 7-O-beta-D-glucoside + H2O <=> Naringenin + beta-D-Glucose (R13081, EC 3.2.1.21). Catalysed by beta-glucosidase: HR38_16660, HR38_23740.
  N-Acetylneuraminate <=> N-Acetyl-D-mannosamine. N-Acetylneuraminate <=> N-Acetyl-D-mannosamine + Pyruvate (R01811, EC 4.1.3.3). Catalysed by N-acetylneuraminate lyase: HR38_02445, HR38_08345.
  Tyramine <=> 4-Hydroxyphenylacetaldehyde. Tyramine + H2O + Oxygen <=> 4-Hydroxyphenylacetaldehyde + Ammonia + Hydrogen peroxide (R02382, EC 1.4.3.21). Catalysed by primary-amine oxidase: tynA.
  L-2,4-Diaminobutanoate <=> 1,3-Diaminopropane. L-2,4-Diaminobutanoate <=> 1,3-Diaminopropane + CO2 (R07650, EC 4.1.1.86). Catalysed by L-2,4-diaminobutyrate decarboxylase: HR38_18645.
  1,3-Diaminopropane <=> 3-Aminopropanal. 1,3-Diaminopropane + Oxygen + H2O <=> 3-Aminopropanal + Ammonia + Hydrogen peroxide (R03139, EC 1.4.3.21). Catalysed by primary-amine oxidase: tynA.
  (S)-4-Hydroxymandelonitrile <=> Dhurrin. Dhurrin + H2O <=> (S)-4-Hydroxymandelonitrile + beta-D-Glucose (R10035, EC 3.2.1.21). Catalysed by beta-glucosidase: HR38_16660, HR38_23740.
  Reduced FMN <=> FMN. Reduced FMN + NADP+ <=> FMN + NADPH + H+ (R05706, EC 1.5.1.38). Catalysed by FMN reductase: HR38_14655.
  Reduced FMN <=> Prenylated FMNH2. Dimethylallyl phosphate + Reduced FMN <=> Prenylated FMNH2 + Orthophosphate (R11225, EC 2.5.1.129). Catalysed by flavin prenyltransferase: HR38_00720, HR38_24675, HR38_27105.
  2-Hydroxyhepta-2,4-dienedioate <=> 2,4-Dihydroxyhept-2-enedioate. 2-Hydroxyhepta-2,4-dienedioate + H2O <=> 2,4-Dihydroxyhept-2-enedioate (R06897, EC 4.2.1.-). Catalysed by 2-oxo-hept-3-ene-1,7-dioate hydratase: HR38_08760.
  2-Oxohept-3-enedioate <=> 2,4-Dihydroxyhept-2-enedioate. 2-Oxohept-3-enedioate + H2O <=> 2,4-Dihydroxyhept-2-enedioate (R04132, EC 4.2.1.-). Catalysed by 2-oxo-hept-3-ene-1,7-dioate hydratase: HR38_08760.
  L-Ribulose 5-phosphate <=> L-Ribulose. ATP + L-Ribulose <=> ADP + L-Ribulose 5-phosphate (R02439, EC 2.7.1.16). Catalysed by L-ribulokinase: HR38_09495.
  Formaldehyde <=> Formate. Formaldehyde + NAD+ + H2O <=> Formate + NADH + H+ (R00604, EC 1.2.1.46). Catalysed by glutathione-independent formaldehyde dehydrogenase: HR38_01420.
  S-(Hydroxymethyl)glutathione <=> S-Formylglutathione. S-(Hydroxymethyl)glutathione + NAD+ <=> S-Formylglutathione + NADH + H+ (R06983, EC 1.1.1.284). Catalysed by S-(hydroxymethyl)glutathione dehydrogenase / alcohol dehydrogenase: HR38_01335, HR38_17925.
  S-Formylglutathione <=> Formate. S-Formylglutathione + H2O <=> Formate + Glutathione (R00527, EC 3.1.2.12). Catalysed by S-formylglutathione hydrolase: HR38_01345, HR38_23890.
  Molybdoenzyme molybdenum cofactor <=> Guanylyl molybdenum cofactor. Molybdoenzyme molybdenum cofactor + GTP <=> Guanylyl molybdenum cofactor + Diphosphate (R11581, EC 2.7.7.77). Catalysed by molybdenum cofactor guanylyltransferase: mobA (HR38_05340).
  Molybdoenzyme molybdenum cofactor <=> Cytidylyl molybdenum cofactor. Molybdoenzyme molybdenum cofactor + CTP <=> Cytidylyl molybdenum cofactor + Diphosphate (R11582, EC 2.7.7.76). Catalysed by molybdenum cofactor cytidylyltransferase: HR38_21630.
  Ureidoacrylate <=> Aminoacrylate. Ureidoacrylate + H2O <=> Aminoacrylate + Carbamate (R09980, EC 3.5.1.110). Catalysed by ureidoacrylate peracid hydrolase: HR38_15520.
  Dopamine <=> 3,4-Dihydroxyphenylacetaldehyde. Dopamine + H2O + Oxygen <=> 3,4-Dihydroxyphenylacetaldehyde + Ammonia + Hydrogen peroxide (R04300, EC 1.4.3.21). Catalysed by primary-amine oxidase: tynA.
  5-Oxoproline <=> L-Glutamate. ATP + 5-Oxoproline + 2 H2O <=> ADP + Orthophosphate + L-Glutamate (R00251, EC 3.5.2.9). Catalysed by 5-oxoprolinase (ATP-hydrolysing) subunit A: HR38_13315, HR38_16980; 5-oxoprolinase (ATP-hydrolysing) subunit B: HR38_13305, HR38_16970; 5-oxoprolinase (ATP-hydrolysing) subunit C: HR38_13310, HR38_16975.
  Propanoate <=> Propanoyl-CoA. ATP + Propanoate + CoA <=> AMP + Diphosphate + Propanoyl-CoA (R00925, EC 6.2.1.1). Catalysed by acetyl-CoA synthetase: HR38_07140.
  Propanoate <=> Propanoyl-CoA. Acetyl-CoA + Propanoate <=> Acetate + Propanoyl-CoA (R00928, EC 2.8.3.1). Catalysed by propionate CoA-transferase: HR38_00475.
  Propanoate <=> Propanoyl phosphate. ATP + Propanoate <=> ADP + Propanoyl phosphate (R01353, EC 2.7.2.1, 2.7.2.15). Catalysed by acetate kinase: HR38_24565; propionate kinase: HR38_27675.
  D-Galactosamine 6-phosphate <=> D-Tagatose 6-phosphate. D-Galactosamine 6-phosphate + H2O <=> D-Tagatose 6-phosphate + Ammonia (R08365, EC 3.5.99.-). Catalysed by D-galactosamine 6-phosphate deaminase/isomerase: HR38_02080.
  D-Tagatose 6-phosphate <=> D-Tagatose 1,6-bisphosphate. D-Tagatose 6-phosphate + ATP <=> D-Tagatose 1,6-bisphosphate + ADP (R03236, EC 2.7.1.11). Catalysed by 6-phosphofructokinase 1: HR38_05510, HR38_05800; 6-phosphofructokinase 2: HR38_21240.
  D-Tagatose 1,6-bisphosphate <=> D-Glyceraldehyde 3-phosphate. D-Tagatose 1,6-bisphosphate <=> Glycerone phosphate + D-Glyceraldehyde 3-phosphate (R01069, EC 4.1.2.40). Catalysed by tagatose 1,6-diphosphate aldolase GatY/KbaY: kbaY (HR38_02085); D-tagatose-1,6-bisphosphate aldolase subunit GatZ/KbaZ: HR38_02050.
  D-Tagatose 6-phosphate <=> D-Tagatose 1,6-bisphosphate. CTP + D-Tagatose 6-phosphate <=> CDP + D-Tagatose 1,6-bisphosphate (R03237, EC 2.7.1.11). Catalysed by 6-phosphofructokinase 1: HR38_05510, HR38_05800; 6-phosphofructokinase 2: HR38_21240.
  D-Tagatose 6-phosphate <=> D-Tagatose 1,6-bisphosphate. UTP + D-Tagatose 6-phosphate <=> UDP + D-Tagatose 1,6-bisphosphate (R03238, EC 2.7.1.11). Catalysed by 6-phosphofructokinase 1: HR38_05510, HR38_05800; 6-phosphofructokinase 2: HR38_21240.
